iNbom (maureencarey/paradigm): Fructose and mannose metabolism
Organism: an organism or community that the file does not name
3 reactions and 3 genes.
The model file names no subsystems; reactions are grouped by the subsystem or pathway that their identifiers have in BiGG, VMH, KEGG or MetaCyc, so a group may be only a fragment of its pathway.

1. Mannose 1 phosphate guanylyltransferase (MAN1PT), EC 2.7.7.13
   GTP + H+ + D-Mannose 1-phosphate => GDP-D-mannose + Diphosphate  (cytoplasm)

2. D sorbitol reductase (SBTR), EC 1.1.1.2, 1.1.1.21, 1.1.1.72, 1.1.1.19
   D-Glucose + H+ + NADPH => NADP+ + D-Sorbitol  (cytoplasm)

3. D Fructose 1 phosphate D glyceraldehyde 3 phosphate lyase (FBA2), EC 4.1.2.13
   D-Fructose 1-phosphate => Dihydroxyacetone phosphate + D-Glyceraldehyde  (cytoplasm)
   Genes: NBO_49g0003 or NBO_49g0004 or NBO_508g0017